Ramlibacter (asaldivar93/cobra): genome-scale metabolic model of an organism or community that the file does not name
File Raer.xml in the GitHub repository asaldivar93/cobra.

The model has 1308 reactions, 1181 metabolites and 2802 genes. Metabolites by compartment: cytosol 1038, extracellular 92, periplasm 47, intramembrane 4.
The model file names no subsystems; reactions are grouped by the subsystem or pathway that their identifiers have in BiGG, VMH, KEGG or MetaCyc, so a group may be only a fragment of its pathway.

Subsystems (reactions, genes):
- Reactions with no subsystem: 1080, 2536
- Transport: 124, 274
- Exchange and demand reactions: 104, 0

Biomass reaction _BIOMASS: 0.95059 Amino_Acids + 0.95059 FAME + 0.95059 Phospholipids + 0.95059 Intracellular_Metabolites + 0.95059 Cofactors + 0.95059 Peptidoglycan + 0.95059 RNA + 0.95059 DNA + 0.95059 Carbohydrates + 0.0063 ATP + 0.0063 H2O + 0.001 Nicotinamide adenine dinucleotide phosphate - reduced + 0.002 Nicotinamide adenine dinucleotide - reduced => biomass + 0.0063 ADP + 0.0063 Phosphate + 0.00815342 PROTON + 0.001 Nicotinamide adenine dinucleotide phosphate + 0.002 Nicotinamide adenine dinucleotide